One subsystem of Arnold2014_WT_Cntl_Loopless_100220 (HAHerrmann/FluxSamplingCol0Fum2), a genome-scale metabolic model of Arabidopsis thaliana: 3 reactions.

- H2O, water + ATP -> ADP + H+, proton + Orthophosphate in the cytosol. Maintenance, no gene assigned.
- ATP + H2O, water -> H+, proton + Orthophosphate + ADP in the chloroplast. Maintenance, no gene assigned. Closed in the default model.
- H2O, water + ATP -> ADP + Orthophosphate + H+, proton in the mitochondrion. Maintenance, no gene assigned.

Subsystem: maintenance